# Cardiolipin Biosynthesis CL(18:4(6Z,9Z,12Z,15Z)/18:2(9Z,12Z)/22:6(4Z,7Z,10Z,13Z,16Z,19Z)/18:1(9Z)) (SMP0298105, PW303748)

Organism: Mus musculus
Category: Metabolite Pathway / Metabolic
Propagated by homology from PW221705

## Reactions among these elements
1. Dihydroxyacetone phosphate + NADH => Glycerol 3-phosphate + NAD; enzyme: Glycerol-3-phosphate dehydrogenase [NAD(+)], cytoplasmic (Gpd1)
2. Stearidonoyl-CoA + Glycerol 3-phosphate => Coenzyme A + LysoPA(18:4(6Z,9Z,12Z,15Z)/0:0); enzyme: Glycerol-3-phosphate acyltransferase (Gpam)

## Proteins
Glycerol-3-phosphate dehydrogenase [NAD(+)], cytoplasmic (Gpd1, P13707); Glycerol-3-phosphate dehydrogenase [NAD(+)], cytoplasmic (Gpd1, Q5DTS5); 1-Acyl-sn-glycerol-3-phosphate acyltransferase epsilon (Agpat5, Q9D1E8); 1-acyl-sn-glycerol-3-phosphate acyltransferase epsilon (Agpat5, Q8CGN6); Phosphatidate cytidylyltransferase 2 (Cds2, Q99L43); Phosphatidate cytidylyltransferase 2 (Cds2, Q6NSU1); CDP-diacylglycerol--glycerol-3-phosphate 3-phosphatidyltransferase, mitochondrial (Pgs1, Q8BHF7); CDP-diacylglycerol--glycerol-3-phosphate 3-phosphatidyltransferase, mitochondrial (Pgs1, Q8R4R7); Phosphatidylglycerophosphatase and protein-tyrosine phosphatase 1 (Ptpmt1, Q66GT5); Phosphatidylglycerophosphatase and protein-tyrosine phosphatase 1 (Ptpmt1, Q9D622); Glycerol-3-phosphate acyltransferase; Cardiolipin synthase

## Genes in the diagram
Gpam, Crls1

## Metabolites
CDP-DG(22:6(4Z,7Z,10Z,13Z,16Z,19Z)/18:1(9Z)); Coenzyme A; Cytidine monophosphate; Cytidine triphosphate; Dihydroxyacetone phosphate; Glycerol 3-phosphate; Hydrogen Ion; Linoleoyl-CoA; LysoPA(18:4(6Z,9Z,12Z,15Z)/0:0); NAD; NADH; PA(18:4(6Z,9Z,12Z,15Z)/18:2(9Z,12Z)); PG(16:0/16:0); Phosphate; Pyrophosphate; Stearidonoyl-CoA; Water

## Summary
Cardiolipin (CL) is an important component of the inner mitochondrial membrane where it constitutes about 20% of the total lipid composition. It is essential for the optimal function of numerous enzymes that are involved in mitochondrial energy metabolism (Wikipedia). Cardiolipin biosynthesis occurs mainly in the mitochondria, but there also exists an alternative synthesis route for CDP-diacylglycerol that takes place in the endoplasmic reticulum. This second route may supplement this pathway. All membrane-localized enzymes are coloured dark green in the image. First, dihydroxyacetone phosphate (or glycerone phosphate) from glycolysis is used by the cytosolic enzyme glycerol-3-phosphate dehydrogenase [NAD(+)] to synthesize sn-glycerol 3-phosphate. Second, the mitochondrial outer membrane enzyme glycerol-3-phosphate acyltransferase esterifies an acyl-group to the sn-1 position of sn-glycerol 3-phosphate to form 1-acyl-sn-glycerol 3-phosphate (lysophosphatidic acid or LPA). Third, the enzyme 1-acyl-sn-glycerol-3-phosphate acyltransferase converts LPA into phosphatidic acid (PA or 1,2-diacyl-sn-glycerol 3-phosphate) by esterifying an acyl-group to the sn-2 position of the glycerol backbone. PA is then transferred to the inner mitochondrial membrane to continue cardiolipin synthesis. Fourth, magnesium-dependent phosphatidate cytidylyltransferase catalyzes the conversion of PA into CDP-diacylglycerol. Fifth, CDP-diacylglycerol--glycerol-3-phosphate 3-phosphatidyltransferase synthesizes phosphatidylglycerophosphate (PGP). Sixth, phosphatidylglycerophosphatase and protein-tyrosine phosphatase dephosphorylates PGP to form phosphatidylglycerol (PG). Last, cardiolipin synthase catalyzes the synthesis of cardiolipin by transferring a phosphatidyl group from a second CDP-diacylglycerol to PG. It requires a divalent metal cation cofactor.

## References
PMID 3027100, PMID 3755721, PMID 3015943, PMID 1721057, PMID 16682971, PMID 16141072